Cardiolipin Biosynthesis CL(15:0/20:0/i-20:0/23:0) (SMP0222182)

Organism: Homo sapiens
Category: Metabolite Pathway / Metabolic

Summary
Cardiolipin (CL) is an important component of the inner mitochondrial membrane where it constitutes about 20% of the total lipid composition. It is essential for the optimal function of numerous enzymes that are involved in mitochondrial energy metabolism (Wikipedia). Cardiolipin biosynthesis occurs mainly in the mitochondria, but there also exists an alternative synthesis route for CDP-diacylglycerol that takes place in the endoplasmic reticulum. This second route may supplement this pathway. All membrane-localized enzymes are coloured dark green in the image. First, dihydroxyacetone phosphate (or glycerone phosphate) from glycolysis is used by the cytosolic enzyme glycerol-3-phosphate dehydrogenase [NAD(+)] to synthesize sn-glycerol 3-phosphate. Second, the mitochondrial outer membrane enzyme glycerol-3-phosphate acyltransferase esterifies an acyl-group to the sn-1 position of sn-glycerol 3-phosphate to form 1-acyl-sn-glycerol 3-phosphate (lysophosphatidic acid or LPA). Third, the enzyme 1-acyl-sn-glycerol-3-phosphate acyltransferase converts LPA into phosphatidic acid (PA or 1,2-diacyl-sn-glycerol 3-phosphate) by esterifying an acyl-group to the sn-2 position of the glycerol backbone. PA is then transferred to the inner mitochondrial membrane to continue cardiolipin synthesis. Fourth, magnesium-dependent phosphatidate cytidylyltransferase catalyzes the conversion of PA into CDP-diacylglycerol. Fifth, CDP-diacylglycerol--glycerol-3-phosphate 3-phosphatidyltransferase synthesizes phosphatidylglycerophosphate (PGP). Sixth, phosphatidylglycerophosphatase and protein-tyrosine phosphatase dephosphorylates PGP to form phosphatidylglycerol (PG). Last, cardiolipin synthase catalyzes the synthesis of cardiolipin by transferring a phosphatidyl group from a second CDP-diacylglycerol to PG. It requires a divalent metal cation cofactor.

Reactions among these elements
1. Dihydroxyacetone phosphate + NADH => Glycerol 3-phosphate + NAD; catalyst: Glycerol-3-phosphate dehydrogenase [NAD(+)], cytoplasmic (GPD1)
2. CDP-DG(15:0/15:0) + Glycerol 3-phosphate => PGP(15:0/15:0) + Cytidine monophosphate; catalyst: CDP-diacylglycerol--glycerol-3-phosphate 3-phosphatidyltransferase, mitochondrial

Proteins
Glycerol-3-phosphate dehydrogenase [NAD(+)], cytoplasmic (GPD1, P21695); 1-Acyl-sn-glycerol-3-phosphate acyltransferase epsilon (AGPAT5, Q9NUQ2); Phosphatidate cytidylyltransferase 2 (CDS2, O95674); CDP-diacylglycerol--glycerol-3-phosphate 3-phosphatidyltransferase, mitochondrial (PGS1, Q32NB8); Phosphatidylglycerophosphatase and protein-tyrosine phosphatase 1 (PTPMT1, Q8WUK0); Cardiolipin synthase (CRLS1, Q9UJA2); Glycerol-3-phosphate acyltransferase

Genes in the diagram
GPAM

Metabolites
CDP-DG(15:0/15:0); Coenzyme A; Cytidine monophosphate; Cytidine triphosphate; Dihydroxyacetone phosphate; Glycerol 3-phosphate; Hydrogen Ion; LysoPA(15:0/0:0); NAD; NADH; Oleoyl-CoA; PA(15:0/15:0); PG(16:0/16:0); PGP(15:0/15:0); Phosphate; Pyrophosphate; Tetradecanoyl-CoA ; Water

References
PMID 16678169, PMID 21173190, PMID 22409430, PMID 18238778, PMID 16460752, PMID 24549054, PMID 7772607, PMID 14702039, PMID 17974005